Carotenoid biosynthesis in Burkholderia sp. YI23
Subsystem of Path2Models BMID000000141872, a genome-scale metabolic model of Burkholderia sp. YI23. It holds 4 reactions and 3 genes.
The model assigns no subsystems; reactions are grouped by the KEGG pathway of their KEGG reaction, so a group may be only a fragment of its pathway. Arrows are two-way because the pipeline did not curate directions.

1. Geranylgeranyl-diphosphate:geranylgeranyl-diphosphate geranylgeranyltransferase, EC 2.5.1.32, 2.5.1.99
   2 Geranylgeranyl diphosphate ⇌ diphosphate(3-) + (1R,2R,3R)-prephytoene diphosphate  (intracellular)
   Genes: BYI23_A012070 or BYI23_B013700

2. prephytoene diphosphate:geranylgeranyl-diphosphate geranylgeranyltransferase, EC 2.5.1.32
   diphosphate(3-) + 15-cis-phytoene ⇌ (1R,2R,3R)-prephytoene diphosphate  (intracellular)
   Genes: BYI23_A012070 or BYI23_B013700

3. prephytoene diphosphate:geranylgeranyl-diphosphate geranylgeranyltransferase, EC 2.5.1.32, 2.5.1.99
   diphosphate(3-) + all-trans-phytoene ⇌ (1R,2R,3R)-prephytoene diphosphate  (intracellular)
   Genes: BYI23_A012070 or BYI23_B013700

4. farnesyl-diphosphate:farnesyl-diphosphate farnesyltransferase, EC 2.5.1.-, 2.5.1.103, 2.5.1.21, 2.5.1.96
   2 Farnesyl diphosphate ⇌ diphosphate(3-) + presqualene diphosphate  (intracellular)
   Genes: BYI23_D009940

Genes: BYI23_A012070, BYI23_B013700, BYI23_D009940